Reactions with no subsystem in Campylobacter jejuni subsp. jejuni str. RM3420
Subsystem of 1340842.3 (emmamglass/Bacterial_Pathogens_GENRE_Database), a genome-scale metabolic model of Campylobacter jejuni subsp. jejuni str. RM3420. It holds 123 reactions and 125 genes.
The model names genes by KEGG entries, such as cjj:CJJ81176_1585. These are probably homologs, not this organism's own genes.

1. Histidinol dehydrogenase (rxn28381_c), EC 1.1.1.23
   H2O + 2 NAD + L-Histidinol ⇌ 2 NADH + 3 H+ + L-Histidine  (cytosol)
   Genes: cjj:CJJ81176_1585 or tpi:TREPR_3204

2. Protein biosynthesis (protein_rxn)
   0.5 L-Alanine + 0.25 L-Arginine + 0.5 L-Asparagine + 0.5 L-Aspartate + 0.05 L-Cysteine + 0.25 L-Glutamine + 0.5 L-Glutamate + 0.5 Glycine + 0.05 L-Histidine + 0.5 L-Isoleucine + 0.5 L-Leucine + 0.5 L-Lysine + 0.25 L-Methionine + 0.5 L-Phenylalanine + 0.25 L-Proline + 0.5 L-Serine + 0.5 L-Threonine + 0.05 L-Tryptophan + 0.25 L-Tyrosine + 0.5 L-Valine + H2O + 20 ATP → Protein biosynthesis + 20 ADP + 20 Phosphate  (cytosol)

3. Biomass Reaction (biomass_GmNeg)
   0.4 Protein biosynthesis + 0.15 RNA transcription + 0.05 DNA replication + 0.05 Lipid + 0.2 Cofactor Pool + 20 H2O + 20 ATP → Biomass + 20 ADP + 20 Phosphate  (cytosol)

4. Protein synthesis (B. subtilis) (rxn05296_c)
   0.4928 L-Glutamate + 0.7723 Glycine + 0.5051 L-Alanine + 0.6114 L-Lysine + 0.2801 L-Aspartate + 0.3653 L-Arginine + 0.4928 L-Glutamine + 0.4091 L-Serine + 0.2145 L-Methionine + 0.1028 L-Tryptophan + 0.3329 L-Phenylalanine + 0.2097 L-Tyrosine + 0.1073 L-Cysteine + 0.6555 L-Leucine + 0.1546 L-Histidine + 0.3041 L-Proline + 0.2801 L-Asparagine + 0.5807 L-Valine + 0.3526 L-Threonine + 0.5107 L-Isoleucine ⇌ Protein  (cytosol)

5. L-Leucyl-tRNA:protein leucyltransferase (rxn06491_c), EC 2.3.2.6
   Protein + L-Leucyl-tRNA ⇌ L-Leucyl-protein + tRNA  (cytosol)
   Genes: cjj:CJJ81176_1127

6. Ubiquitin Thiolesterase Otubain-Like Protein (rxn06646_c), EC 3.4.-.-
   N6,N6,N6-Trimethyl-L-lysine + Protein ⇌ Protein N6,N6,N6-trimethyl-L-lysine + H2O  (cytosol)

7. rxn05787 (rxn05787_c)
   Protein ⇌ L-Glutamyl-tRNA-Glu  (cytosol)

8. L Glutamate Trna Glu Ligase Amp Forming (rxn31475_c)
   33 ATP + 26 L-Glutamate + 12 tRNA-Glu ⇌ 22 PPi + 43 AMP + 39 H+ + 6 L-Glutamyl-tRNA-Glu  (cytosol)

9. Pled (rxn26310_c), EC 2.7.7.65
   2 GTP ⇌ cdiGMP + 2 PPi + 2 H+  (cytosol)
   Genes: had:CDV25_03565 or paco:AACT_2886 or caby:Cabys_1654 or dsf:UWK_03168 or drm:Dred_1554 or lsd:EMK97_18055 or micg:GJV80_17860 or slac:SKTS_23530 or gtl:EP073_05690 or wen:wHa_01880 or hmr:Hipma_0333 or tfr:BR63_17360 or acaa:ACAN_0617 or tjr:TherJR_1765 or mzi:HWN40_06070

10. Phosphodiesterase (Misleading) (rxn26073_c), EC 3.1.4.52
   H2O + cdiGMP ⇌ 5'-Phosphoguanylyl(3'->5')guanosine + H+  (cytosol)
   Genes: mad:HP15_p187g91 or sks:FCN78_13890 or amac:MASE_09290 or psm:PSM_A1198 or scot:HBA18_16695

11. (Deoxyribonucleotide)n:5'-phospho-(deoxyribonucleotide)m ligase (AMP-forming, NMN-forming) (rxn15043_c), EC 6.5.1.2
   DNA 5'-phosphate + NAD ⇌ Nicotinamide ribonucleotide + DNA + AMP  (cytosol)
   Genes: cjl:PJ17_02840 or rum:CK1_05510 or cju:C8J_1570

12. (Deoxyribonucleotide)n:5'-phospho-(deoxyribonucleotide)m ligase (AMP-forming) (rxn15042_c), EC 6.5.1.1
   DNA 5'-phosphate + ATP ⇌ PPi + AMP + DNA  (cytosol)
   Genes: cju:C8J_1570 or ppsy:AOC04_12150

13. NADH:(quinone-acceptor) oxidoreductase (rxn06429_c), EC 1.6.5.2
   Vitamin K + NADH + H+ ⇌ Reduced Vitamin K + NAD  (cytosol)
   Genes: meth:MBMB1_1731

14. 3-octaprenyl-4-hydroxybenzoate carboxy-lyase (rxn31691_c), EC 4.1.1.-
   2-Octaprenylphenol + CO2 → 3-Octaprenyl-4-hydroxybenzoate + ADP  (cytosol)
   Genes: ccof:VC76_02845 or cjj:CJJ81176_0789

15. 3-Methyl-2-Oxobutanoate:Lipoamide Oxidoreductase(Decarboxylating And Acceptor-2-Methylpropanoylating) (rxn30541_c), EC 1.2.4.4
   H+ + 3-Methyl-2-oxobutanoate + Lipoamide → S-(2-Methylpropionyl)-dihydrolipoamide + CO2  (cytosol)
   Genes: sta:STHERM_c19760 or nba:CUN60_05185

16. 2-oxoisovalerate dehydrogenase, putative / 3-methyl-2-oxobutanoate dehydrogenase, putative / branched-chain alpha-keto acid dehydrogenase E1 alpha subunit, putative (rxn31250_c), EC 1.2.4.4
   2-Oxo-3-methylvalerate + H+ + Lipoamide ⇌ S-(2-Methylbutanoyl)-dihydrolipoamide + CO2  (cytosol)
   Genes: sta:STHERM_c19760 or nba:CUN60_05185

17. 4-Methyl-2-Oxopentanoate:[Dihydrolipoyllysine-Residue (2-Methylpropanoyl)Transferase] Lipoyllysine 2-Oxidoreductase (Decarboxylating, Acceptor-2-Methylpropanoylating) (rxn06031_c), EC 1.2.4.4
   4MOP + Lipoamide ⇌ S-(3-Methylbutanoyl)-dihydrolipoamide-E + CO2  (cytosol)
   Genes: sta:STHERM_c19760 or nba:CUN60_05185

18. Acetaldehyde oxime hydro-lyase (rxn02030_c), EC 4.99.1.5
   Aldoxime ⇌ H2O + R-CN  (cytosol)
   Genes: noh:G5V57_16060

19. O3-Acetyl-L-serine acetate-lyase (adding hydrogen sulfide) (rxn33241_c), EC 2.5.1.47, 2.5.1.49
   H2S2O3 + O-Acetyl-L-serine + trdrd ⇌ Acetate + Sulfite + L-Cysteine + trdox + H+  (cytosol)
   Genes: cje:Cj0912c

20. Amp,Sulfite:Acceptor Oxidoreductase (Adenosine-5'-Phosphosulfate-Forming) (rxn05903_c), EC 1.8.99.2
   AMP + Sulfite + A ⇌ APS + AH2  (cytosol)
   Genes: amt:Amet_3494

21. tRNA uridine 5-carboxymethylaminomethyl modification (rxn14208_c)
   5-Formyltetrahydrofolate + tRNA containing s2U + Glycine + AH2 ⇌ tRNA containing cnm5s2U + H2O + Tetrahydrofolate + A  (cytosol)
   Genes: dte:Dester_0727 or hcr:X271_00604 or cje:Cj1188c or hcm:HCD_00825 or smoo:SMONO_v1c08130 or mpz:Marpi_1546 or fbr:FBFL15_2303 or cjq:UC78_0918

22. Bifunctional Dihydrofolate Reductase-Thymidylate Synthase 1 / Dhfr-Ts (Thy-1) (rxn00685_c), EC 1.5.1.3
   NAD + Tetrahydrofolate → Folate + NADH + 3 H+  (cytosol)

23. Cofactor Pool (cofactor_rxn)
   0.005 Folate + 0.005 Mn2+ + 0.005 Ca2+ + 0.005 Cl- + 0.005 BIOT + 0.005 PAN + 0.005 Pyridoxol + 0.005 Nicotinamide + 0.005 ABEE + 0.005 Riboflavin + 0.005 Thiamin + 0.005 Co2+ + 0.005 Mg + 0.005 Na+ + 0.005 Fe2+ + 0.005 K+ + 0.005 Acetyl-CoA + 0.0005 CoA + 0.0005 FAD + 0.005 NAD + 0.005 NADH + 0.005 NADP + 0.005 NADPH + 0.005 ATP + 0.005 ADP + 0.5 Phosphate + 0.005 PPi + 0.005 GTP + 0.005 GDP → Cofactor Pool  (cytosol)

24. tRNA containing 5-carboxymethylaminomethyl-2-thiouridine:oxygenoxidoreductase (rxn13976_c), EC 1.5.3.-
   tRNA containing cnm5s2U + H2O + O2 ⇌ tRNA containing 5-aminomethyl-2-thiouridine + H2O2 + Glyoxalate  (cytosol)
   Genes: cjj:CJJ81176_1284

25. S-adenosyl-L-methionine:tRNA 5-methylaminomethyl-2-thiouridinemethyltransferase (rxn14216_c), EC 2.1.1.61
   tRNA containing 5-aminomethyl-2-thiouridine + S-Adenosyl-L-methionine ⇌ tRNA containing 5-methylaminomethyl-2-thiouridylate + S-Adenosyl-homocysteine + H+  (cytosol)
   Genes: cjj:CJJ81176_1284

26. S-Adenosyl-L-methionine:tRNA (guanine-N1-)-methyltransferase (rxn11548_c)
   tRNA guanine + S-Adenosyl-L-methionine ⇌ tRNA containing N1-methylguanine + S-Adenosyl-homocysteine + H+  (cytosol)
   Genes: cje:Cj0713

27. S-adenosyl-L-methionine:rRNA (guanine-N2-)-methyltransferase (rxn07214_c), EC 2.1.1.171, 2.1.1.172, 2.1.1.173
   rRNA + S-Adenosyl-L-methionine ⇌ rRNA containing N2-methylguanine + S-Adenosyl-homocysteine  (cytosol)
   Genes: cjy:QZ67_01592 or fnu:FN0907 or seqi:A6J79_08830 or iho:Igni_0160 or dsf:UWK_00711

28. precorrin-6Y C5,15-methyltransferase (decarboxylating) (rxn04051_c), EC 2.1.1.132
   Cobalt-precorrin 6B + 2 S-Adenosyl-L-methionine ⇌ Cobalt-precorrin 8 + CO2 + 2 S-Adenosyl-homocysteine + H+  (cytosol)
   Genes: mmx:MmarC6_1451

29. rxn44141_c
   S-Adenosyl-homocysteine + H+ → S-Adenosyl-L-methionine + GSH  (cytosol)

30. biotin-synthase--ala-L-producing (rxn13428_c)
   2 S-Adenosyl-L-methionine + L-Cysteine + Dethiobiotin → L-Alanine + 2 L-Methionine + BIOT + 2 Deoxyadenosine  (cytosol)

31. N-Acetylmuramoyl-Ala amidohydrolase (rxn02875_c), EC 3.5.1.28
   N-Acetylmuramoyl-Ala + H2O ⇌ N-Acetyl-D-muramoate + L-Alanine  (cytosol)
   Genes: thet:F1847_00260 or cjj:CJJ81176_1285 or roc:HF520_02550

32. rxn47121_c
   UTP + Deoxyadenosine ⇌ UDP + H+ + dAMP  (cytosol)

33. Hydrogen Sulfide Nadp Oxidoreductase (rxn31408_c)
   3 H2O + NADP + H2S ⇌ NADPH + 5 H+ + Sulfite  (cytosol)
   Genes: mdr:MDOR_23490

34. biotin synthase (ala-L producing) (rxn10089_c)
   L-Cysteine + Dethiobiotin → L-Alanine + 2 H+ + BIOT  (cytosol)

35. Udp-N-Acetyl-D-Galactosamine:D-Glucuronyl-N-Acetyl-1,3-Beta-D-Galactosaminylproteoglycan Beta-1,4-N-Acetylgalactosaminyltransferase (rxn06741_c), EC 2.4.1.175
   D-Glucuronyl-N-acetyl-1,3-beta-D-galactosaminylproteoglycan + UDP-N-acetyl-D-galactosamine ⇌ N-Acetyl-beta-D-galactosaminyl-1,4-beta-D-glucuronyl-N-acetyl-1,3- beta-D-galactosaminylproteoglycan + UDP  (cytosol)
   Genes: fbl:Fbal_0446

36. Monocarboxylic acid amide amidohydrolase (rxn06522_c), EC 3.5.1.4
   Monocarboxylic acid amide + H2O ⇌ NH3 + Carboxylic acid  (cytosol)
   Genes: vei:Veis_0353 or lagg:B0E33_10030

37. (FeFe)-hydrogenase (rxn35454_c), EC 1.12.7.2, 1.12.99.-
   2 Reducedferredoxin + 2 H+ ⇌ 2 Oxidizedferredoxin + H2  (cytosol)
   Genes: mfo:Metfor_0144 or hala:Hrd1104_02775 or atm:ANT_22050

38. 2-oxoglutarate synthase (rxn31312_c), EC 1.2.7.3
   Succinyl-CoA + CO2 + H+ + Reducedferredoxin ⇌ CoA + 2-Oxoglutarate + Oxidizedferredoxin  (cytosol)
   Genes: cjj:CJJ81176_0563 or cjj:CJJ81176_0561 or cjj:CJJ81176_0562 or cjj:CJJ81176_0560

39. Hydrogen-sulfide:ferredoxin oxidoreductase (rxn35488_c), EC 1.8.7.1
   7 H+ + Selenite + 6 Reducedferredoxin ⇌ 3 H2O + Selenide + 6 Oxidizedferredoxin  (cytosol)
   Genes: ppn:Palpr_1617

40. rxn41598_c, EC 1.18.6.2
   12 Reduced-ferredoxins + 40 H2O + 40 ATP + N2 ⇌ 12 Oxidized-ferredoxins + 40 ADP + 40 Phosphate + 2 NH3 + 26 H+ + 3 H2  (cytosol)

41. rxn41785_c, EC 1.17.1.11
   NAD + 2 Formate + 2 Oxidized-ferredoxins ⇌ NADH + 2 CO2 + H+ + 2 Reduced-ferredoxins  (cytosol)

42. Acylphosphatase (rxn34191_c), EC 3.6.1.7
   1,3-Bisphospho-D-glycerate + H2O → 3-Phosphoglycerate + Phosphate + H+  (cytosol)
   Genes: laca:LAC1533_1324

43. CTP: 2-C-Methyl-D-erythritol 4-phosphate cytidylyltransferase (rxn31708_c), EC 2.7.7.60
   4--cytidine5-diphospho-2-C-methyl-D-erythritol + PPi → 2-C-methyl-D-erythritol4-phosphate + ADP + CTP  (cytosol)
   Genes: cjj:CJJ81176_1594

44. CTP,CTP,ATP:tRNA cytidylyl,cytidylyl,adenylyltransferase (rxn16219_c), EC 2.7.7.72
   tRNA precursor + ATP + 2 CTP ⇌ tRNA with a 3' CCA end + 3 PPi  (cytosol)
   Genes: cjj:CJJ81176_0810

45. ATP:tRNA adenylyltransferase (rxn16223_c), EC 2.7.7.72
   tRNA with a 3' CC + ATP ⇌ PPi + H+ + tRNA with a 3' CCA end  (cytosol)
   Genes: cjj:CJJ81176_0810

46. CTP:tRNA cytidylyltransferase (rxn16220_c), EC 2.7.7.72
   CTP + tRNA precursor ⇌ tRNA with a 3' cytidine + PPi  (cytosol)
   Genes: cjj:CJJ81176_0810

47. CTP:tRNA cytidylyltransferase (rxn16221_c), EC 2.7.7.72
   CTP + tRNA with a 3' cytidine ⇌ tRNA with a 3' CC + PPi + H+  (cytosol)
   Genes: cjj:CJJ81176_0810

48. RNA transcription (rna_rxn)
   0.5 CTP + 0.5 UTP + 2 ATP + 0.5 GTP + H2O → RNA transcription + 2 ADP + 2 Phosphate + PPi  (cytosol)

49. (5-L-Glutamyl)-Peptide:Se-Methylselenocysteine 5-Glutamyltransferase (rxn06817_c), EC 2.3.2.2
   Se-Methylselenocysteine + (5-L-Glutamyl)-peptide ⇌ 5-L-Glutamyl-Se-methylselenocysteine + Peptide  (cytosol)
   Genes: cjm:CJM1_0038 or ccol:BN865_04090c

50. gamma-glutamyltranspeptidase family protein (rxn31675_c), EC 2.3.2.2
   Leukotriene C4 + H2O ⇌ LTD4 + 2-Aminoglutaric acid  (cytosol)
   Genes: cjm:CJM1_0038 or ccol:BN865_04090c

51. Gamma Glutamyl Beta Aminopropiononitrile Amidohydrolase (rxn31443_c)
   2-Aminoglutaric acid + H+ + L-3-Cyanoalanine → gamma-Glutamyl-3-aminopropiononitrile + H2O + CO2  (cytosol)
   Genes: cjm:CJM1_0038 or ccol:BN865_04090c

52. L-lysine:[tRNA(Ile2)]-cytidine34 ligase (AMP-forming) (rxn16439_c), EC 6.3.4.19
   [tRNA(Ile2)]-cytidine34 + ATP + L-Lysine ⇌ [tRNA(Ile2)]-lysidine34 + H2O + PPi + AMP  (cytosol)
   Genes: cji:CJSA_1377 or emt:CPZ25_009155

53. [enzyme]-S-sulfanylcysteine:tRNA-uridine sulfurtransferase(ATP-hydrolysing) (rxn14132_c), EC 2.8.1.4
   tRNA uridine + C15812 + ATP ⇌ C15811 + tRNA containing s2U + PPi + AMP  (cytosol)
   Genes: cje:Cj0053c or cjj:CJJ81176_1624

54. UDP-alpha-D-glucose:glycogenin alpha-D-glucosyltransferase (rxn06453_c), EC 2.4.1.186
   Glycogenin + UDP-glucose ⇌ alpha-D-Glucosylglycogenin + UDP  (cytosol)
   Genes: lxl:KDY119_03249

55. ATP:N-acetyl-D-glucosamine 1-phosphotransferase (rxn15882_c), EC 2.7.1.162
   ATP + N-Acetyl-beta-D-glucosamine ⇌ 2-acetamido-2-deoxy-1-O-phosphonato-alpha-D-glucopyranose + ADP + H+  (cytosol)
   Genes: ara:Arad_0037

56. L-1-Pyrroline-3-hydroxy-5-carboxylate:NAD+ oxidoreductase (rxn31682_c), EC 1.5.1.12
   2 H2O + NAD + 3-Hydroxy-L-1-pyrroline-5-carboxylate → (2S,4R)-2-amino-4-hydroxypentanedioate + NADH + ADP  (cytosol)
   Genes: cjj:CJJ81176_1495

57. L-1-Pyrroline-3-hydroxy-5-carboxylate:NADP+ oxidoreductase (rxn31683_c), EC 1.5.1.12
   2 H2O + NADP + 3-Hydroxy-L-1-pyrroline-5-carboxylate → NADPH + ADP + (2S,4R)-2-amino-4-hydroxypentanedioate  (cytosol)
   Genes: cjj:CJJ81176_1495

58. (S)-2-Acetolactate pyruvate-lyase (carboxylating) (rxn34626_c), EC 2.2.1.6
   2-Hydroxyethyl-ThPP + Pyruvate ⇌ (2S)-2-hydroxy-2-methyl-3-oxobutanoate + TPP  (cytosol)
   Genes: cjz:M635_07235 or cje:Cj0575

59. (S)-2-Aceto-2-hydroxybutanoate pyruvate-lyase (carboxylating) (rxn31792_c), EC 2.2.1.6
   2-Oxobutyrate + 2-Hydroxyethyl-ThPP ⇌ 2-Aceto-2-hydroxybutanoate + TPP  (cytosol)
   Genes: cjz:M635_07235 or cje:Cj0575

60. 2-Acetolactate pyruvate-lyase (carboxylating) (rxn33391_c), EC 2.2.1.6
   Pyruvate + 2-Hydroxyethyl-ThPP ⇌ TPP + ALCTT  (cytosol)
   Genes: cjz:M635_07235 or cje:Cj0575

61. Udp Glucose Nad 6 Oxidoreductase (rxn31394_c)
   H2O + NAD + UDP-glucose → NADH + 4 H+ + UDPglucuronate  (cytosol)
   Genes: cll:CONCH_1190

62. Alpha-D-Glucuronate:N-Acetyl-Beta-D-Galactosaminyl-(1->4)-Beta-D-Glucuronosyl-Proteoglycan 3-Beta-Glucuronosyltransferase (rxn07241_c), EC 2.4.1.226
   N-Acetyl-beta-D-galactosaminyl-(1->4)-beta-D- glucuronosylproteoglycan + UDPglucuronate ⇌ beta-D-Glucuronosyl-(1->3)-N-acetyl-beta-D-galactosaminyl-(1->4)- beta-D-glucuronosylproteoglycan + UDP  (cytosol)
   Genes: fbl:Fbal_0446

63. 4-(phosphonooxy)threonine:NAD oxidoreductase (rxn11663_c), EC 1.1.1.262
   NAD + 4-(Phosphonooxy)-threonine → NADH + CO2 + 3-Amino-2-oxopropyl phosphate  (cytosol)
   Genes: cjj:CJJ81176_1253 or rhj:HZY79_12550

64. Methanol Hydrogen Peroxide Oxidoreductase (rxn31397_c), EC 1.11.1.21, 1.11.1.6, 1.11.1.7
   H2O2 + Methanol → Formaldehyde + 2 H2O  (cytosol)
   Genes: cje:Cj1385

65. dTDPglucose 4-epimerase (rxn32605_c), EC 5.1.3.2
   dTDPglucose ⇌ dTDP-galactose  (cytosol)
   Genes: cjj:CJJ81176_1148

66. Starch Synthase (rxn31314_c), EC 2.4.1.21
   ADPglucose ⇌ Amylose + ADP  (cytosol)
   Genes: hor:Hore_06940 or tki:TKV_c02260

67. R05511_c (rxn31706_c), EC 3.1.1.45
   cis-2-Chlorodienelactone + H2O → 2-Chloromaleylacetate + ADP  (cytosol)
   Genes: xba:C7S18_18470 or jab:VN23_09965

68. UDP-glucose:ditrans,octacis-undecaprenyl-phosphate glucose phosphotransferase (rxn16485_c), EC 2.7.8.31
   (2Z,6Z,10Z,14Z,18Z,22Z,26Z,30Z,34E,38E)-3,7,11,15,19,23,27,31,35,39,43-undecamethyltetratetraconta-2,6,10,14,18,22,26,30,34,38,42-undecaen-1-yl phosphate + UDP-glucose ⇌ alpha-D-Glucopyranosyl-diphospho-ditrans,octacis-undecaprenol + UMP  (cytosol)
   Genes: bic:LMTR13_09660

69. Minor Teichoic Acid Synthesis (N=30) (rxn05263_c)
   30 H2O + 30 UDP-glucose + 30 UDP-N-acetyl-D-galactosamine ⇌ tcam + 30 UDP + 60 H+ + 30 UMP  (cytosol)

70. TECA4S (rxn10197_c)
   H2O + 30 UDP-glucose + 30 UDP-N-acetyl-D-galactosamine ⇌ 30 UDP + 30 H+ + 30 UMP + tcam  (cytosol)

71. tRNA-guanine:queuine tRNA-ribosyltransferase (rxn06485_c), EC 2.4.2.29
   Base Q + tRNA guanine ⇌ tRNA queuine + Guanine  (cytosol)
   Genes: cjy:QZ67_01082 or psf:PSE_3210

72. R08589_c (rxn31546_c)
   14 1,4-Dihydroxy-6-naphthoate + 25 H+ → 12 Cyclic de-hypoxanthine futalosine  (cytosol)
   Genes: cjn:ICDCCJ07001_1586

73. Atp:L-Selenomethione S-Adenosyltransferase (rxn03264_c), EC 2.5.1.6
   H2O + ATP + Selenomethionine ⇌ Se-Adenosylselenomethionine + Phosphate + PPi + H+  (cytosol)
   Genes: cje:Cj1096c

74. Dolichyl-Diphosphooligosaccharide:Protein-L-Asparagine Oligopolysaccharidotransferase (rxn06620_c), EC 2.4.1.119, 2.4.99.18
   Protein asparagine + Oligosaccharide-PP-Dol ⇌ Glycoprotein with the oligosaccharide chain attached by N-glycosyl linkage to protein L-asparagine + Dolichyl diphosphate  (cytosol)
   Genes: wsu:WS0043 or taa:NMY3_00408

75. L-serine:tRNASec ligase (AMP-forming) (rxn31730_c), EC 6.1.1.11
   tRNA(Sec) + ATP + L-Serine ⇌ 2 ADP + PPi + AMP + L-Seryl-tRNA(Sec)  (cytosol)
   Genes: cjn:ICDCCJ07001_356

76. Aconitate Hydratase, Glyoxysome (rxn35518_c), EC 4.2.1.3
   Citrate ⇌ Isocitrate  (cytosol)
   Genes: cjn:ICDCCJ07001_804

77. Cellulose Synthase (Udp-Forming) (rxn31840_c), EC 2.4.1.12
   UDP-glucose ⇌ UDP + Cellulose  (cytosol)
   Genes: vbo:CKY39_14645

78. R06200 (rxn15597_c), EC 3.2.1.4, 3.2.1.91
   2 Cellulose + H2O ⇌ CELB  (cytosol)
   Genes: cfus:CYFUS_007541 or mich:FJK98_21535

79. Plastoquinol:oxidized-plastocyanin oxidoreductase (rxn12059_c), EC 1.10.9.1
   Plastoquinol-9 + 2 Oxidized plastocyanin ⇌ Plastoquinone A + 2 Reduced plastocyanin + 2 H+  (cytosol)
   Genes: gme:Gmet_1922

80. Plastoquinol:oxidized-plastocyanin oxidoreductase (rxn11995_c), EC 1.10.9.1
   Plastoquinol-1 + 2 Oxidized plastocyanin ⇌ Plastoquinone-1 + 2 H+ + 2 Reduced plastocyanin  (cytosol)
   Genes: gme:Gmet_1922

81. Malate Oxidase (rxn20161_c), EC 1.1.3.3
   O2 + L-Malate → H2O2 + Oxaloacetate  (cytosol)
   Genes: cjj:CJJ81176_0416

82. 3'-Phosphoadenylylsulfate:chondroitin 4'-sulfotransferase (rxn06114_c), EC 2.8.2.5
   Chondroitin + 3-phosphoadenylylsulfate ⇌ Chondroitin 4-sulfate + Adenosine 3-5-bisphosphate + H+  (cytosol)
   Genes: nur:ATY38_14165

83. 3'(2'),5'-BISPHOSPHATE-NUCLEOTIDASE-RXN (rxn32810_c), EC 3.1.3.7
   H2O + Adenosine 3-5-bisphosphate → Phosphate + AMP  (cytosol)
   Genes: cjq:UC78_1616 or bcp:BLBCPU_438 or dal:Dalk_2742

84. 1.3.1.10-RXN (rxn37889_c), EC 1.3.1.104, 1.3.1.39
   NADP + Acyl-[acyl-carrier protein] ⇌ trans-2,3-Dehydroacyl-[acyl-carrier protein] + NADPH + H+  (cytosol)
   Genes: cje:Cj1400c

85. DNA replication (dna_rxn)
   dATP + 0.5 dCTP + TTP + 0.5 dGTP + 4 ATP + H2O → DNA replication + 4 ADP + 4 Phosphate + PPi  (cytosol)

86. glycoprotein-phosphatidylinositol phosphatidohydrolase (rxn07123_c), EC 3.1.4.50
   H2O ⇌ 1,2-diacyl-sn-glycerol 3-phosphate  (cytosol)

87. acyl-ACP:1-acyl-sn-glycerol-3-phosphate 2-O-acyltransferase (rxn14402_c), EC 2.3.1.51
   1-Acyl-sn-glycerol 3-phosphate + Acyl-[acyl-carrier protein] ⇌ 1,2-diacyl-sn-glycerol 3-phosphate + ACP  (cytosol)
   Genes: cjn:ICDCCJ07001_465

88. acyl-ACP:sn-glycerol-3-phosphate 1-O-acyltransferase (rxn14401_c), EC 2.3.1.15
   Acyl-[acyl-carrier protein] + Glycerol-3-phosphate ⇌ ACP + 1-Acyl-sn-glycerol 3-phosphate  (cytosol)
   Genes: cju:C8J_0306 or cjj:CJJ81176_0381

89. Butyryl [Acyl Carrier Protein] Malonyl [Acyl Carrier Protein] C Acyltransferase Decarboxylating (rxn31460_c)
   18 H+ + 15 Butyryl-ACP + 4 Malonyl-acyl-carrierprotein- ⇌ 4 CO2 + 4 3-Oxohexanoyl-[acp] + 15 ACP  (cytosol)

90. 1-tetradecanoyl-sn-glycerol 3-phosphate O-acyltransferase (n-C14:0) (rxn08084_c), EC 2.3.1.51
   1-tetradecanoyl-sn-glycerol 3-phosphate + H+ + Myristoyl-ACP ⇌ 1,2-ditetradecanoyl-sn-glycerol 3-phosphate + ACP  (cytosol)

91. CDP-Diacylglycerol pyrophostatase (n-C14:0) (rxn08200_c), EC 3.6.1.26
   CDP-1,2-ditetradecanoylglycerol + H2O ⇌ 1,2-ditetradecanoyl-sn-glycerol 3-phosphate + CMP + H+  (cytosol)

92. diacylglycerol kinase (n-C14:0) (rxn08295_c), EC 2.7.1.107
   ATP + 1,2-Diacyl-sn-glycerol ditetradecanoyl ⇌ ADP + 1,2-ditetradecanoyl-sn-glycerol 3-phosphate  (cytosol)

93. Phospholipase A2 (phosphatidate, n-C14:0) (periplasm) (rxn09145_c), EC 3.1.1.4
   H2O + 1,2-ditetradecanoyl-sn-glycerol 3-phosphate ⇌ 2 H+ + Myristic acid + 1-tetradecanoyl-sn-glycerol 3-phosphate  (cytosol)

94. Lysophospholipase L1 (2-acylglycerophosphotidate, n-C14:0) (periplasm) (rxn08797_c), EC 3.1.1.5
   1-tetradecanoyl-sn-glycerol 3-phosphate + H2O ⇌ Myristic acid + H+ + Glycerol-3-phosphate  (cytosol)

95. Phosphatidylglycerol synthase (n-C16:0) (rxn09111_c), EC 2.7.8.5
   CDP-1,2-dihexadecanoylglycerol + Glycerol-3-phosphate ⇌ Phosphatidylglycerophosphate dihexadecanoyl + CMP  (cytosol)

96. Lipid composition (lipid_rxn)
   0.005 Phosphatidylglycerol dioctadecanoyl + 0.005 Diglucosyl-1,2 dipalmitoylglycerol + 0.005 Monoglucosyl-1,2 dipalmitoylglycerol + 0.005 Phosphatidylglycerophosphate ditetradecanoyl + 0.005 Phosphatidylglycerophosphate dihexadecanoyl + 0.005 Diglucosyl-1,2 dimyristoylglycerol + 0.005 Monoglucosyl-1,2 dimyristoylglycerol → Lipid  (cytosol)

97. Phosphatidylglycerol synthase (n-C14:0) (rxn09109_c), EC 2.7.8.5
   Glycerol-3-phosphate + CDP-1,2-ditetradecanoylglycerol ⇌ Phosphatidylglycerophosphate ditetradecanoyl + CMP  (cytosol)

98. Episterol Ester Hydrolase, Yeast-Specific (Extracellular) (rxn39075_c)
   0.01 episterol ester, yeast-specific + H2O ⇌ 0.02 Palmitate + 0.655 hexadecenoate + 0.01 hexacosanoate + 0.27 octadecenoate + H+ + 0.03 ocdca + 0.015 Myristic acid + 0.01 Episterol  (cytosol)

99. rxn11305 (rxn11305_c)
   ATP + 8 NAD + 8 CoA + 8 FAD + Palmitate → 8 NADH + PPi + AMP + 8 Acetyl-CoA + 8 H+ + 8 FADH2  (cytosol)

100. Acetyl-Coa Carboxylase (Biotin-Dependent) (rxn34705_c), EC 6.4.1.2
   Carboxybiotin-carboxyl-carrier protein + Acetyl-CoA ⇌ Holo-[carboxylase] + Malonyl-CoA  (cytosol)
   Genes: cjm:CJM1_0126 or cju:C8J_0418

101. b-ketoacyl synthetase (n-C18:1) (rxn10030_c)
   15 NADPH + Acetyl-CoA + 22 H+ + 8 Malonyl-CoA ⇌ 7 H2O + 15 NADP + 9 CoA + 8 CO2 + octadecenoate  (cytosol)

102. b-ketoacyl synthetase (n-C16:1) (rxn10036_c)
   13 NADPH + Acetyl-CoA + 19 H+ + 7 Malonyl-CoA ⇌ 6 H2O + 13 NADP + 8 CoA + 7 CO2 + hexadecenoate  (cytosol)

103. biotin carboxylase (rxn34708_c), EC 6.3.4.14
   ATP + H2CO3 + Holo-[carboxylase] ⇌ ADP + Phosphate + H+ + Carboxybiotin-carboxyl-carrier protein  (cytosol)
   Genes: cjj:CJJ81176_1307

104. Phospholipase A2 (phosphatidylglycerol, n-C18:0) (periplasm) (rxn09163_c), EC 3.1.1.4
   H2O + Phosphatidylglycerol dioctadecanoyl ⇌ 1-Acyl-sn-glycero-3-phosphoglycerol octadecanoyl + H+ + ocdca  (cytosol)

105. Lysophospholipase L1 (2-acylglycerophosphoglycerol, n-C18:0) (periplasm) (rxn08815_c), EC 3.1.1.5
   1-Acyl-sn-glycero-3-phosphoglycerol octadecanoyl + H2O ⇌ H+ + ocdca + Glycerophosphoglycerol  (cytosol)

106. Pyridoxal 5'-Phosphate Synthase (Glutamine Hydrolyzing) (rxn23024_c), EC 4.3.3.6
   NH3 + ribose-5-phosphate + Glyceraldehyde3-phosphate → 4 H2O + Phosphate + Pyridoxal phosphate + H+  (cytosol)

107. protoporphyrinogen oxidase (anaerobic) (rxn09180_c), EC 1.3.3.4
   3 Fumarate + ProtoporphyrinogenIX ⇌ 3 Succinate + Protoporphyrin  (cytosol)

108. Ferrochelatase, mitochondrial (rxn12990_c)
   Protoporphyrin ⇌ Heme  (cytosol)

109. Sodium Pump (rxn18910_c), EC 3.6.3.9, 7.2.2.l
   H2O [extracellular] + 2 K+ [extracellular] + 3 Na+ [extracellular] + ATP [cytosol] ⇌ 2 K+ [cytosol] + 3 Na+ [cytosol] + ADP [cytosol] + Phosphate [cytosol] + H+ [cytosol]

110. myristoyl-UDP-glucosyltransferase (monoglucosyl) (rxn10281_c)
   1,2-Diacyl-sn-glycerol ditetradecanoyl + UDP-glucose ⇌ Monoglucosyl-1,2 dimyristoylglycerol + UDP  (cytosol)

111. myristoyl-UDP-glucosyltransferase (diglucosyl) (rxn10272_c)
   UDP-glucose + Monoglucosyl-1,2 dimyristoylglycerol ⇌ Diglucosyl-1,2 dimyristoylglycerol + UDP  (cytosol)

112. CDP diacylglycerol inositon 3-phosphatidyltransferase (rxn10737_c)
   L-Inositol + CDP-1,2-dihexadecanoylglycerol ⇌ CMP + H+ + 1-Phosphatidyl-myo-inositol  (cytosol)

113. phospholipase C (rxn10633_c)
   H2O + 1-Phosphatidyl-myo-inositol ⇌ 1,2-Diacyl-sn-glycerol dihexadecanoyl + H+ + Inositol 1-phosphate  (cytosol)

114. palmitoyl-UDP-glucosyltransferase (monoglucosyl) (rxn10280_c)
   UDP-glucose + 1,2-Diacyl-sn-glycerol dihexadecanoyl ⇌ UDP + Monoglucosyl-1,2 dipalmitoylglycerol  (cytosol)

115. palmitoyl-UDP-glucosyltransferase (diglucosyl) (rxn10271_c)
   UDP-glucose + Monoglucosyl-1,2 dipalmitoylglycerol ⇌ UDP + Diglucosyl-1,2 dipalmitoylglycerol  (cytosol)

116. acyl-CoA:malonyl-CoA C-acyltransferase (decarboxylating, oxoacyl- (rxn05017_c), EC 2.3.1.161
   Dihydromonacolin L → 11 NADPH + S-Adenosyl-L-methionine + Acetyl-CoA + 10 H+ + 8 Malonyl-CoA  (cytosol)

117. Imidazoleglycerol-phosphate dehydratase (rxn30136_c)
   episterol ester, yeast-specific ⇌ H2O + imidazole acetol-phosphate  (cytosol)

118. Trans-Rxn4Lz-6924.Cd (rxn29240_c)
   ⇌ ATP + ADP  (cytosol)

119. rxn40941_c, EC 6.3.2.18
   ATP + L-Glutamate + Histamine → ADP + Phosphate + H+  (cytosol)

120. ATP:adenylylsulfate 3'-phosphotransferase (rxn03372_c), EC 2.7.1.25
   ATP + Adenylylselenate ⇌ 3'-Phosphoadenylylselenate + ADP + H+  (cytosol)
   Genes: pmob:HG718_01310 or ahu:A6A40_03165 or cjz:M635_02970 or ave:Arcve_1017 or bju:BJ6T_83700 or taz:TREAZ_1731 or hyt:HXX25_00180 or cad:Curi_c25190

121. AMP,sulfite:(acceptor) oxidoreductase (rxn13994_c), EC 1.8.99.2
   AMP + 2 Cytochrome c3+ + Selenite ⇌ 2 Cytochrome c2+ + Adenylylselenate  (cytosol)
   Genes: amt:Amet_3494

122. Cytochrome C Oxidase (rxn33884_c), EC 1.7.2.1, 1.9.3.1
   O2 + 4 H+ + 4 Cytochrome c2+ ⇌ 2 H2O + 4 Cytochrome c3+  (cytosol)
   Genes: hhy:Halhy_4875 or shew:CKQ84_06780

123. Nitrite:(acceptor) oxidoreductase (rxn14173_c), EC 1.7.99.4
   H2O + Nitrite + 2 Cytochrome c3+ ⇌ 3 H+ + 2 Cytochrome c2+ + Nitrate  (cytosol)
   Genes: cjp:A911_03780